Pentose phosphate pathway in an organism or community that the file does not name
Subsystem of YT_bin_39_pep (JianfengLiu1/Biohydrogen_GEMs_iMeta), a genome-scale metabolic model of an organism or community that the file does not name. It holds 10 reactions and 10 genes.
The model file names no subsystems; reactions are grouped by the subsystem or pathway that their identifiers have in BiGG, VMH, KEGG or MetaCyc, so a group may be only a fragment of its pathway.

- Beta D glucose 6 phosphate + NADP+ => 6-phospho-D-glucono-1,5-lactone + H+ + NADPH in the cytosol. Beta-D-Glucose-6-phosphate NADP+ 1-oxoreductase (EC 1.1.1.363, 1.1.1.49), encoded by YT_bin_39_GM000309.
- D-Glucose 6-phosphate + NADP+ <=> 6-phospho-D-glucono-1,5-lactone + H+ + NADPH in the cytosol. Glucose 6-phosphate dehydrogenase (EC 1.1.1.363, 1.1.1.49), encoded by YT_bin_39_GM000309.
- 6-phospho-D-glucono-1,5-lactone + H2O => 6-Phospho-D-gluconate + H+ in the cytosol. 6-phosphogluconolactonase (EC 3.1.1.31), encoded by YT_bin_39_GM001930.
- 6-Phospho-D-gluconate + NADP+ => CO2 + NADPH + D-Ribulose 5-phosphate in the cytosol. Phosphogluconate dehydrogenase (EC 1.1.1.351, 1.1.1.44), encoded by YT_bin_39_GM000488 or YT_bin_39_GM000673.
- D-Ribulose 5-phosphate <=> D-Xylulose 5-phosphate in the cytosol. Ribulose 5-phosphate 3-epimerase (EC 5.1.3.1), encoded by YT_bin_39_GM001960.
- Alpha-D-Ribose 5-phosphate + D-Xylulose 5-phosphate <=> Glyceraldehyde 3-phosphate + Sedoheptulose 7-phosphate in the cytosol. Transketolase (EC 2.2.1.1), encoded by YT_bin_39_GM001928.
- D-Erythrose 4-phosphate + D-Xylulose 5-phosphate <=> D-Fructose 6-phosphate + Glyceraldehyde 3-phosphate in the cytosol. Transketolase (EC 2.2.1.1), encoded by YT_bin_39_GM001928.
- ATP + Sedoheptulose 7-phosphate => ADP + H+ + Sedoheptulose 1,7-bisphosphate in the cytosol. Phosphofructokinase (s7p) (EC 2.7.1.11), encoded by YT_bin_39_GM000442.
- Sedoheptulose 1,7-bisphosphate <=> Dihydroxyacetone phosphate + D-Erythrose 4-phosphate in the cytosol. Sedoheptulose 1,7-bisphosphate D-glyceraldehyde-3-phosphate-lyase (EC 4.1.2.13), encoded by YT_bin_39_GM001917.
- Alpha-D-Ribose 5-phosphate <=> D-Ribulose 5-phosphate in the cytosol. Ribose-5-phosphate isomerase (EC 5.3.1.6), encoded by YT_bin_39_GM000669 or YT_bin_39_GM000872.

Genes: YT_bin_39_GM001917, YT_bin_39_GM000309, YT_bin_39_GM000488, YT_bin_39_GM000673, YT_bin_39_GM000442, YT_bin_39_GM001930, YT_bin_39_GM001960, YT_bin_39_GM000669, YT_bin_39_GM000872, YT_bin_39_GM001928